One subsystem of iHL622_2 (Lactobacillus_reuteri_MM41A_GEM), a genome-scale metabolic model of Limosilactobacillus reuteri MM4-1A: 3 reactions and 5 genes.
The model file names no subsystems; reactions are grouped by the subsystem or pathway that their identifiers have in BiGG, VMH, KEGG or MetaCyc, so a group may be only a fragment of its pathway.

1. Carbamate kinase, EC 2.7.2.2
   ATP + CO2 + Ammonium <-> ADP + Carbamoyl phosphate + 2 H+  (cytosol)
   Genes: MBLCLPDI_00469 or MBLCLPDI_00469
   Rhea 10152, 10153; KEGG R00150; MetaNetX MNXR96482

2. nitrate reductase NADH
   H+ + Nicotinamide adenine dinucleotide - reduced + Nitrate -> H2O + Nicotinamide adenine dinucleotide + Nitrite  (cytosol)
   Genes: MBLCLPDI_01103 and MBLCLPDI_01102 and MBLCLPDI_01101 and MBLCLPDI_01100

3. nitrate reductase NADPH
   H+ + Nicotinamide adenine dinucleotide phosphate - reduced + Nitrate -> H2O + Nicotinamide adenine dinucleotide phosphate + Nitrite  (cytosol)
   Genes: MBLCLPDI_01103 and MBLCLPDI_01102 and MBLCLPDI_01101 and MBLCLPDI_01100

Subsystem: Nitrogen metabolism